A KEGG organism pathway
Organism: Mycobacterium intracellulare ATCC 13950 (Prokaryotes > Bacteria > Actinomycetota > Mycobacterium)
The steps and any description are KEGG's general ones. This genome's genes are matched to them by orthology.

Reactions:
  Ubiquinone + NADH + H+ => Ubiquinol + NAD+. Ubiquinone + NADH + H+ + 4 H+ <=> Ubiquinol + NAD+ + 4 H+ (R11945, EC 7.1.1.2). Catalysed by NADH-quinone oxidoreductase subunit A: OCU_38820; NADH-quinone oxidoreductase subunit B: OCU_38830; NADH-quinone oxidoreductase subunit C: OCU_38840.

Compounds on the reference map, across all species:
H2O; ATP; NAD+; NADH; Oxygen; ADP; Orthophosphate; Diphosphate; Succinate; H+; Fumarate; Triphosphate

The pathway described above: Oxidative phosphorylation - Mycobacterium intracellulare ATCC 13950
KEGG pathway mia00190
Class: Metabolism > Energy metabolism

Modules complete in this genome:
  NADH:quinone oxidoreductase, prokaryotes (M00144)
  Succinate dehydrogenase, prokaryotes (M00149)
  Cytochrome bc1 complex respiratory unit (M00151)
  Cytochrome c oxidase, prokaryotes (M00155)
  F-type ATPase, prokaryotes and chloroplasts (M00157)
